Chlorocyclohexane and chlorobenzene degradation in Bacteroides caccae CL03T12C61
Subsystem of 997873.77 (emmamglass/PATHGENN), a genome-scale metabolic model of Bacteroides caccae CL03T12C61. It holds 7 reactions and 7 genes.
The model file names no subsystems; reactions are grouped by the subsystem or pathway that their identifiers have in BiGG, VMH, KEGG or MetaCyc, so a group may be only a fragment of its pathway.
Identifiers like dpg:DESPIGER_0862 are KEGG genes, often of other species, which seem to stand in for this genome's matching genes.

1. 4-carboxymethylenebut-2-en-4-olide lactonohydrolase, EC 3.1.1.45
   trans-4-Carboxymethylenebut-2-en-4-olide + H2O <=> Maleylacetate + H+  (cytosol)
   Genes: dpg:DESPIGER_0862 or cmp:Cha6605_0190 or llu:AKJ09_01258 or mzi:HWN40_06365 or thc:TCCBUS3UF1_17280

2. 4-Carboxymethylenebut-2-en-4-olide lactonohydrolase, EC 3.1.1.45
   4-Carboxymethylenebut-2-en-4-olide + H2O <=> H+ + Maleylacetate  (cytosol)
   Genes: dpg:DESPIGER_0862 or cmp:Cha6605_0190 or llu:AKJ09_01258 or mzi:HWN40_06365 or thc:TCCBUS3UF1_17280

3. 4-carboxymethylenebut-2-en-4-olide lactonohydrolase, EC 3.1.1.45
   2,5-Dichloro-carboxymethylenebut-2-en-4-olide + H2O => 2,5-Dichloro-4-oxohex-2-enedioate + H+  (cytosol)
   Genes: dpg:DESPIGER_0862 or cmp:Cha6605_0190 or llu:AKJ09_01258 or mzi:HWN40_06365 or thc:TCCBUS3UF1_17280

4. 2,3,5-trichlorodienelactone lactonohydrolase, EC 3.1.1.45
   2,3,5-Trichlorodienelactone + H2O => 2,3,5-Trichloromaleylacetate + H+  (cytosol)
   Genes: dpg:DESPIGER_0862 or cmp:Cha6605_0190 or llu:AKJ09_01258 or mzi:HWN40_06365 or thc:TCCBUS3UF1_17280

5. rxn03706, EC 1.13.11.2
   4-Chlorocatechol + O2 => 5-Chloro-2-hydroxymuconic semialdehyde + H+  (cytosol)
   Genes: sdj:NCTC13534_00262

6. rxn03691, EC 5.5.1.1
   3-Chloro-cis,cis-muconate + H+ <=> Cl- + Protoanemonin + CO2  (cytosol)
   Genes: rgi:RGI145_20855

7. Protoanemonin lactonohydrolase, EC 3.1.1.45
   Protoanemonin + H2O <=> cis-Acetylacrylate + H+  (cytosol)
   Genes: dpg:DESPIGER_0862 or cmp:Cha6605_0190 or llu:AKJ09_01258 or mzi:HWN40_06365 or thc:TCCBUS3UF1_17280